A KEGG organism pathway
Organism: Escherichia coli JJ1886 (Prokaryotes > Bacteria > Enterobacteria > Escherichia)
Derived from the reference map by orthology, which does not show that the pathway is active here.

[Reaction sequence 1]
1. D-Fructose 6-phosphate <=> D-Mannose 6-phosphate. D-Mannose 6-phosphate <=> D-Fructose 6-phosphate (R00772, EC 5.3.1.8). Catalysed by mannose-6-phosphate isomerase: P423_08635.
2. D-Mannose 6-phosphate <=> D-Mannose 1-phosphate (R01818, EC 5.4.2.8). Catalysed by phosphomannomutase: P423_11615.
3. D-Mannose 1-phosphate => GDP-mannose. GTP + D-Mannose 1-phosphate <=> Diphosphate + GDP-mannose (R00885, EC 2.7.7.13). Catalysed by mannose-1-phosphate guanylyltransferase: cpsB (P423_11625).

[Reaction sequence 2]
1. GDP-mannose => GDP-4-dehydro-6-deoxy-D-mannose. GDP-mannose <=> GDP-4-dehydro-6-deoxy-D-mannose + H2O (R00888, EC 4.2.1.47). Catalysed by GDPmannose 4,6-dehydratase: P423_11645.
2. GDP-4-dehydro-6-deoxy-D-mannose => GDP-L-fucose. GDP-L-fucose + NADP+ <=> GDP-4-dehydro-6-deoxy-D-mannose + NADPH + H+ (R05692, EC 1.1.1.271). Catalysed by GDP-L-fucose synthase: P423_11640.

[Further reactions]
D-Fructose => D-Fructose 6-phosphate. ATP + D-Fructose <=> ADP + D-Fructose 6-phosphate (R00760, EC 2.7.1.4). Catalysed by fructokinase: P423_02010, P423_15170, P423_20295.
D-Fructose 6-phosphate => D-Fructose 1,6-bisphosphate. ATP + D-Fructose 6-phosphate <=> ADP + D-Fructose 1,6-bisphosphate (R00756, EC 2.7.1.11). Catalysed by 6-phosphofructokinase 1: P423_21720; 6-phosphofructokinase 2: P423_09180.
D-Fructose 1,6-bisphosphate => D-Fructose 6-phosphate. D-Fructose 1,6-bisphosphate + H2O <=> D-Fructose 6-phosphate + Orthophosphate (R00762, EC 3.1.3.11). Catalysed by fructose-1,6-bisphosphatase II: P423_21770, P423_16070; fructose-1,6-bisphosphatase I: P423_23570.
D-Fructose 1,6-bisphosphate <=> D-Glyceraldehyde 3-phosphate. D-Fructose 1,6-bisphosphate <=> Glycerone phosphate + D-Glyceraldehyde 3-phosphate (R01068, EC 4.1.2.13). Catalysed by fructose-bisphosphate aldolase, class II: P423_16020, P423_20300, kbaY (P423_20305); fructose-bisphosphate aldolase, class I: P423_11830.
D-Glyceraldehyde 3-phosphate <=> Glycerone phosphate (R01015, EC 5.3.1.1). Catalysed by triosephosphate isomerase (TIM): P423_21740.
D-Fructose 1-phosphate <=> Glycerone phosphate + D-Glyceraldehyde (R02568, EC 4.1.2.13). Catalysed by fructose-bisphosphate aldolase, class II: P423_16020, P423_20300, kbaY; fructose-bisphosphate aldolase, class I: P423_11830.
D-Fructose 1-phosphate => D-Fructose 1,6-bisphosphate. ATP + D-Fructose 1-phosphate <=> ADP + D-Fructose 1,6-bisphosphate (R13203, EC 2.7.1.56). Catalysed by 1-phosphofructokinase: fruK (P423_12190).
D-Fructose => D-Fructose 1-phosphate. Protein N(pi)-phospho-L-histidine + D-Fructose <=> Protein histidine + D-Fructose 1-phosphate (R03232, EC 2.7.1.202). Catalysed by fructose PTS system EIIA component: P423_20315; fructose PTS system EIIBC or EIIC component: P423_12185.
D-Mannose => D-Mannose 6-phosphate. Protein N(pi)-phospho-L-histidine + D-Mannose <=> Protein histidine + D-Mannose 6-phosphate (R02630, EC 2.7.1.191). Catalysed by mannose PTS system EIIAB component: P423_09635; mannose PTS system EIIC component: P423_09640; mannose PTS system EIID component: P423_09645.
2-(alpha-D-Mannosyl)-3-phosphoglycerate => 2-O-(alpha-D-Mannosyl)-D-glycerate. 2-(alpha-D-Mannosyl)-3-phosphoglycerate + H2O <=> 2-O-(alpha-D-Mannosyl)-D-glycerate + Orthophosphate (R05790, EC 3.1.3.70). Catalysed by mannosyl-3-phosphoglycerate phosphatase: P423_10625.
L-Rhamnose <=> L-Rhamnulose (R02437, EC 5.3.1.14). Catalysed by L-rhamnose isomerase: P423_21650.
L-Rhamnulose => L-Rhamnulose 1-phosphate. ATP + L-Rhamnulose <=> ADP + L-Rhamnulose 1-phosphate (R03014, EC 2.7.1.5). Catalysed by rhamnulokinase: rhaB (P423_21655).
L-Rhamnulose 1-phosphate => (S)-Lactaldehyde + Glycerone phosphate. L-Rhamnulose 1-phosphate <=> Glycerone phosphate + (S)-Lactaldehyde (R02263, EC 4.1.2.19). Catalysed by rhamnulose-1-phosphate aldolase: P423_21645.
L-Rhamnonate => 2-Dehydro-3-deoxy-L-rhamnonate. L-Rhamnonate <=> 2-Dehydro-3-deoxy-L-rhamnonate + H2O (R03774, EC 4.2.1.90). Catalysed by L-rhamnonate dehydratase: P423_12585.
2-Dehydro-3-deoxy-L-rhamnonate => (S)-Lactaldehyde. 2-Dehydro-3-deoxy-L-rhamnonate <=> (S)-Lactaldehyde + Pyruvate (R02261, EC 4.1.2.53). Catalysed by 2-dehydro-3-deoxy-L-rhamnonate aldolase: P423_12575.
D-Sorbitol <=> D-Fructose. D-Sorbitol + NAD+ <=> D-Fructose + NADH + H+ (R00875, EC 1.1.1.14). Catalysed by L-iditol 2-dehydrogenase: P423_09440.
alpha-D-Glucose <=> D-Fructose (R00878, EC 5.3.1.5). Catalysed by xylose isomerase: P423_19840.
D-Sorbitol => Sorbitol 6-phosphate. Protein N(pi)-phospho-L-histidine + D-Sorbitol <=> Protein histidine + Sorbitol 6-phosphate (R05820, EC 2.7.1.198). Catalysed by glucitol/sorbitol PTS system EIIA component: P423_14815; glucitol/sorbitol PTS system EIIB component: srlE (P423_14810); glucitol/sorbitol PTS system EIIC component: srlA (P423_14805).
Sorbitol 6-phosphate <=> Sorbose 1-phosphate. Sorbitol 6-phosphate + NADP+ <=> Sorbose 1-phosphate + NADPH + H+ (R03234, EC 1.1.1.-). Catalysed by L-sorbose 1-phosphate reductase: P423_16075, P423_22285.
Sorbitol 6-phosphate <=> D-Fructose 6-phosphate. Sorbitol 6-phosphate + NAD+ <=> D-Fructose 6-phosphate + NADH + H+ (R07133, EC 1.1.1.140). Catalysed by sorbitol-6-phosphate 2-dehydrogenase: P423_14820, P423_22310.
L-Fucose <=> L-Fuculose (R03163, EC 5.3.1.25, 5.3.1.3). Catalysed by L-fucose/D-arabinose isomerase: fucI (P423_15320).
L-Fuculose => L-Fuculose 1-phosphate. ATP + L-Fuculose <=> ADP + L-Fuculose 1-phosphate (R03241, EC 2.7.1.51). Catalysed by L-fuculokinase: P423_15325.
L-Fuculose 1-phosphate => (S)-Lactaldehyde + Glycerone phosphate. L-Fuculose 1-phosphate <=> Glycerone phosphate + (S)-Lactaldehyde (R02262, EC 4.1.2.17). Catalysed by L-fuculose-phosphate aldolase: P423_15310, P423_24385.
D-Allose => D-Allose 6-phosphate. ATP + D-Allose <=> ADP + D-Allose 6-phosphate (R03576, EC 2.7.1.55). Catalysed by allose kinase: P423_22745.
D-Allose 6-phosphate <=> D-Allulose 6-phosphate (R09030, EC 5.3.1.6). Catalysed by ribose 5-phosphate isomerase B: P423_22780.
D-Allulose 6-phosphate <=> D-Fructose 6-phosphate (R09031, EC 5.1.3.-). Catalysed by D-allulose-6-phosphate 3-epimerase: P423_22750.
L-Sorbose => Sorbose 1-phosphate. Protein N(pi)-phospho-L-histidine + L-Sorbose <=> Protein histidine + Sorbose 1-phosphate (R04076, EC 2.7.1.206). Catalysed by sorbose PTS system EIIA component: P423_22305; sorbose PTS system EIIB component: P423_22300; sorbose PTS system EIIC component: P423_22295; sorbose PTS system EIID component: P423_22290.
D-Mannitol 1-phosphate <=> D-Fructose 6-phosphate. D-Mannitol 1-phosphate + NAD+ <=> D-Fructose 6-phosphate + NADH + H+ (R00758, EC 1.1.1.17). Catalysed by mannitol-1-phosphate 5-dehydrogenase: P423_20000.
D-Mannitol 1-phosphate <=> Mannitol. D-Mannitol 1-phosphate + H2O <=> Mannitol + Orthophosphate (R02167, EC 3.1.3.22). Catalysed by mannitol-1-/sugar-/sorbitol-6-phosphatase: P423_12800; mannitol-1-/sugar-/sorbitol-6-/2-deoxyglucose-6-phosphatase: P423_09200.
Mannitol => D-Mannitol 1-phosphate. Protein N(pi)-phospho-L-histidine + Mannitol <=> Protein histidine + D-Mannitol 1-phosphate (R02704, EC 2.7.1.197). Catalysed by mannitol PTS system EIIA component: cmtB (P423_16085); mannitol PTS system EIICBA or EIICB component: P423_16080, P423_19995.

This pathway is Fructose and mannose metabolism - Escherichia coli JJ1886.
KEGG pathway ecoj00051
Class: Metabolism > Carbohydrate metabolism

[Modules complete in this genome]
GDP-L-Fuc biosynthesis, GDP-Man => GDP-L-Fuc (M01016)
GDP-Man biosynthesis, Fru-6P => GDP-Man (M01000)
